Steroid degradation in Escherichia coli O111:H- (strain 11128 / EHEC)
Subsystem of Path2Models BMID000000141459, a genome-scale metabolic model of Escherichia coli O111:H- (strain 11128 / EHEC). It holds 6 reactions and 2 genes.
The model assigns no subsystems; reactions are grouped by the KEGG pathway of their KEGG reaction, so a group may be only a fragment of its pathway. Arrows are two-way because the pipeline did not curate directions.

1. 4,5:9,10-diseco-3-hydroxy-5,9,17-trioxoandrosta-1(10),2-diene-4-oate hydrolase ( (2Z,4Z)-2-hydroxyhexa-2,4-dienoate-forming), EC 3.7.1.17
   H2O + 3-Hydroxy-5,9,17-trioxo-4,5:9,10-disecoandrosta-1(10),2-dien-4-oate ⇌ H(+) + 2-Hydroxy-cis-hex-2,4-dienoate + 9,17-dioxo-1,2,3,4,10,19-hexanorandrostan-5-oate  (intracellular)
   Genes: MetaCyc_GJCW_395_MONOMER

2. 3,4-Dihydroxy-9,10-secoandrosta-1,3,5(10)-triene-9,17-dione:oxygen 4,5-oxidoreductase (decyclizing), EC 1.13.11.25
   H(+) + 3-Hydroxy-5,9,17-trioxo-4,5:9,10-disecoandrosta-1(10),2-dien-4-oate ⇌ 3,4-dihydroxy-9,10-secoandrosta-1,3,5(10)-triene-9,17-dione + dioxygen  (intracellular)

3. 3-hydroxy-9,10-secoandrosta-1,3,5(10)-triene-9,17-dione,FMNH2:oxygen oxidoreductase, EC 1.14.14.12
   H(+) + H2O + 3,4-dihydroxy-9,10-secoandrosta-1,3,5(10)-triene-9,17-dione + flavin mononucleotide ⇌ FMNH2 + dioxygen + 3-hydroxy-9,10-secoandrosta-1,3,5(10)-triene-9,17-dione  (intracellular)

4. R09885
   3-hydroxy-9,10-secoandrosta-1,3,5(10)-triene-9,17-dione ⇌ 9alpha-hydroxyandrosta-1,4-diene-3,17-dione  (intracellular)

5. androsta-1,4-diene-3,17-dione,NADH:oxygen oxidoreductase (9alpha-hydroxylating), EC 1.14.13.142
   H2O + 9alpha-hydroxyandrosta-1,4-diene-3,17-dione + NAD(+) ⇌ H(+) + NADH(2-) + androsta-1,4-diene-3,17-dione + dioxygen  (intracellular)
   Genes: MetaCyc_GJCW_1840_MONOMER

6. androstenedione:acceptor Delta1-oxidoreductase, EC 1.3.99.4
   androstenedione + an oxidized electron acceptor ⇌ AH2 + androsta-1,4-diene-3,17-dione  (intracellular)

Genes: MetaCyc_GJCW_395_MONOMER, MetaCyc_GJCW_1840_MONOMER